Path2Models BMID000000142629: Histidine metabolism
Organism: Lactococcus lactis subsp. lactis IO-1
10 reactions and 10 genes.
The model assigns no subsystems; reactions are grouped by the KEGG pathway of their KEGG reaction, so a group may be only a fragment of its pathway. Arrows are two-way because the pipeline did not curate directions.

1. 1-(5-phospho-D-ribosyl)-ATP:diphosphate phospho-alpha-D-ribosyl-transferase (MNXR55088_i), EC 2.4.2.17
   ATP + 5-phosphoribosyl diphosphate <-> diphosphate(3-) + 1-(5-phospho-D-ribosyl)-ATP  (intracellular)
   Genes: lilo_1095 or lilo_1096

2. Phosphoribosyl-ATP pyrophosphohydrolase (MNXR4426_i), EC 3.6.1.31
   H(+) + diphosphate(3-) + 1-(5-phosphoribosyl)-5'-AMP <-> 1-(5-phospho-D-ribosyl)-ATP + H2O  (intracellular)
   Genes: lilo_1104

3. 5-Amino-2-oxopentanoate:2-oxoglutarate aminotransferase (MNXR31722_i), EC 2.6.1.9
   3-(imidazol-4-yl)-2-oxopropyl phosphate(2-) + L-glutamate <-> L-histidinol phosphate(1-) + 2-oxoglutarate  (intracellular)
   Genes: lilo_1094

4. L-Histidinol-phosphate phosphohydrolase (MNXR2969_i), EC 3.1.3.15
   L-histidinol(1+) + phosphate <-> L-histidinol phosphate(1-) + H2O  (intracellular)
   Genes: lilo_1105

5. D-erythro-1-(Imidazol-4-yl)glycerol 3-phosphate hydro-lyase (MNXR3090_i), EC 4.2.1.19
   3-(imidazol-4-yl)-2-oxopropyl phosphate(2-) + H2O <-> D-erythro-1-(imidazol-4-yl)glycerol 3-phosphate(2-)  (intracellular)
   Genes: lilo_1099

6. R04558 (MNXR31741_i), EC 2.4.2.-, 4.1.3.-
   H(+) + D-erythro-1-(imidazol-4-yl)glycerol 3-phosphate(2-) + 5-amino-1-(5-phospho-D-ribosyl)imidazole-4-carboxamide(2-) + L-glutamate <-> 5-[(5-phospho-1-deoxy-D-ribulos-1-ylimino)methylamino]-1-(5-phospho-D-ribosyl)imidazole-4-carboxamide + L-glutamine zwitterion  (intracellular)
   Genes: lilo_1103 or lilo_1101

7. N-(5'-Phospho-D-ribosylformimino)-5-amino-1- (5''-phospho-D-ribosyl)-4-imidazolecarboxamide ketol-isomerase (MNXR4439_i), EC 5.3.1.16
   1-(5-phospho-D-ribosyl)-5-[(5-phospho-D-ribosylamino)methylideneamino]imidazole-4-carboxamide(4-) <-> 5-[(5-phospho-1-deoxy-D-ribulos-1-ylimino)methylamino]-1-(5-phospho-D-ribosyl)imidazole-4-carboxamide  (intracellular)
   Genes: lilo_1102

8. 1-(5-phospho-D-ribosyl)-AMP 1,6-hydrolase (MNXR4424_i), EC 3.5.4.19
   1-(5-phospho-D-ribosyl)-5-[(5-phospho-D-ribosylamino)methylideneamino]imidazole-4-carboxamide(4-) <-> 1-(5-phosphoribosyl)-5'-AMP + H2O  (intracellular)
   Genes: lilo_1104

9. L-histidinal:NAD+ oxidoreductase (MNXR59227_i), EC 1.1.1.23
   H2O + L-histidinal + NAD(+) <-> 2 H(+) + NADH(2-) + L-histidine zwitterion  (intracellular)
   Genes: lilo_1097

10. L-Histidinol:NAD+ oxidoreductase (MNXR58251_i), EC 1.1.1.23
   H(+) + NADH(2-) + L-histidinal <-> L-histidinol(1+) + NAD(+)  (intracellular)
   Genes: lilo_1097